# Biosynthesis of secondary metabolites - Enterococcus faecalis Symbioflor 1 (part 1 of 2)
KEGG pathway efs01110
Organism: Enterococcus faecalis Symbioflor 1 (Prokaryotes > Bacteria > Bacilli > Enterococcus)
Derived from the reference map by orthology, which does not show that the pathway is active here.
Class: Pathway map

[Threonine biosynthesis, aspartate => homoserine => threonine (module M00018, complete in this genome)]
(1) L-Aspartate <=> 4-Phospho-L-aspartate. ATP + L-Aspartate <=> ADP + 4-Phospho-L-aspartate (R00480, EC 2.7.2.4). Catalysed by aspartate kinase: EFS1_0253.
(2) 4-Phospho-L-aspartate <=> L-Aspartate 4-semialdehyde. L-Aspartate 4-semialdehyde + Orthophosphate + NADP+ <=> 4-Phospho-L-aspartate + NADPH + H+ (R02291, EC 1.2.1.11). Catalysed by aspartate-semialdehyde dehydrogenase: asd (EFS1_1008).
(3) L-Aspartate 4-semialdehyde <=> L-Homoserine. L-Homoserine + NAD+ <=> L-Aspartate 4-semialdehyde + NADH + H+ (R01773, EC 1.1.1.3). Catalysed by homoserine dehydrogenase: hom (EFS1_1947). Alternatively: L-Homoserine + NADP+ <=> L-Aspartate 4-semialdehyde + NADPH + H+ (R01775, EC 1.1.1.3). Catalysed by homoserine dehydrogenase: hom.
(4) L-Homoserine <=> O-Phospho-L-homoserine. ATP + L-Homoserine <=> ADP + O-Phospho-L-homoserine (R01771, EC 2.7.1.39). Catalysed by homoserine kinase: thrB (EFS1_1945).
(5) O-Phospho-L-homoserine <=> L-Threonine. O-Phospho-L-homoserine + H2O <=> L-Threonine + Orthophosphate (R01466, EC 4.2.3.1). Catalysed by threonine synthase: thrC (EFS1_1946).

[dTDP-L-Rha biosynthesis, Glc-1P => dTDP-L-Rha (module M00793, complete in this genome)]
(1) D-Glucose 1-phosphate <=> dTDP-glucose. dTTP + D-Glucose 1-phosphate <=> Diphosphate + dTDP-glucose (R02328, EC 2.7.7.24). Catalysed by glucose-1-phosphate thymidylyltransferase: EFS1_1789.
(2) dTDP-glucose <=> dTDP-4-oxo-6-deoxy-D-glucose. dTDP-glucose <=> dTDP-4-oxo-6-deoxy-D-glucose + H2O (R06513, EC 4.2.1.46). Catalysed by dTDP-glucose 4,6-dehydratase: EFS1_1787.
(3) dTDP-4-oxo-6-deoxy-D-glucose <=> dTDP-4-dehydro-beta-L-rhamnose (R06514, EC 5.1.3.13). Catalysed by dTDP-4-dehydrorhamnose 3,5-epimerase: EFS1_1788.
(4) dTDP-4-dehydro-beta-L-rhamnose <=> dTDP-L-rhamnose. dTDP-L-rhamnose + NADP+ <=> dTDP-4-dehydro-beta-L-rhamnose + NADPH + H+ (R02777, EC 1.1.1.133). Catalysed by dTDP-4-dehydrorhamnose reductase: EFS1_1786.

[C10-C20 isoprenoid biosynthesis, bacteria (module M00364, complete in this genome)]
(1) Dimethylallyl diphosphate + Isopentenyl diphosphate <=> Geranyl diphosphate. Dimethylallyl diphosphate + Isopentenyl diphosphate <=> Diphosphate + Geranyl diphosphate (R01658, EC 2.5.1.1). Catalysed by geranylgeranyl diphosphate synthase, type II: ispA (EFS1_0807).
(2) Geranyl diphosphate + Isopentenyl diphosphate <=> trans,trans-Farnesyl diphosphate. Geranyl diphosphate + Isopentenyl diphosphate <=> Diphosphate + trans,trans-Farnesyl diphosphate (R02003, EC 2.5.1.10). Catalysed by geranylgeranyl diphosphate synthase, type II: ispA.
(3) trans,trans-Farnesyl diphosphate + Isopentenyl diphosphate <=> Geranylgeranyl diphosphate. trans,trans-Farnesyl diphosphate + Isopentenyl diphosphate <=> Diphosphate + Geranylgeranyl diphosphate (R02061, EC 2.5.1.29). Catalysed by geranylgeranyl diphosphate synthase, type II: ispA.

[Cysteine biosynthesis, serine => cysteine (module M00021, complete in this genome)]
(1) L-Serine <=> O-Acetyl-L-serine. L-Serine + Acetyl-CoA <=> O-Acetyl-L-serine + CoA (R00586, EC 2.3.1.30). Catalysed by serine O-acetyltransferase: cysE (EFS1_0045).
(2) O-Acetyl-L-serine + Hydrogen sulfide <=> L-Cysteine. O-Acetyl-L-serine + Hydrogen sulfide <=> L-Cysteine + Acetate (R00897, EC 2.5.1.47). Catalysed by cysteine synthase: cysM-1 (EFS1_0230), cysM-2 (EFS1_1340).

[Menaquinone biosynthesis, chorismate (+ polyprenyl-PP) => menaquinol (module M00116, partly present)]
(1) Chorismate <=> Isochorismate (R01717, EC 5.4.4.2). Catalysed by menaquinone-specific isochorismate synthase: menF (EFS1_0327).
(2) Isochorismate <=> 2-Succinyl-5-enolpyruvyl-6-hydroxy-3-cyclohexene-1-carboxylate. Isochorismate + 2-Oxoglutarate <=> 2-Succinyl-5-enolpyruvyl-6-hydroxy-3-cyclohexene-1-carboxylate + CO2 (R08165, EC 2.2.1.9). Catalysed by 2-succinyl-5-enolpyruvyl-6-hydroxy-3-cyclohexene-1-carboxylate synthase: menD (EFS1_0328).
(3) 2-Succinyl-5-enolpyruvyl-6-hydroxy-3-cyclohexene-1-carboxylate <=> (1R,6R)-6-Hydroxy-2-succinylcyclohexa-2,4-diene-1-carboxylate. 2-Succinyl-5-enolpyruvyl-6-hydroxy-3-cyclohexene-1-carboxylate <=> (1R,6R)-6-Hydroxy-2-succinylcyclohexa-2,4-diene-1-carboxylate + Pyruvate (R08166, EC 4.2.99.20). Catalysed by 2-succinyl-6-hydroxy-2,4-cyclohexadiene-1-carboxylate synthase: menH (EFS1_0329).
(4) (1R,6R)-6-Hydroxy-2-succinylcyclohexa-2,4-diene-1-carboxylate <=> 2-Succinylbenzoate. 2-Succinylbenzoate + H2O <=> (1R,6R)-6-Hydroxy-2-succinylcyclohexa-2,4-diene-1-carboxylate (R04031, EC 4.2.1.113). Catalysed by o-succinylbenzoate synthase: menC (EFS1_0330).
(5) 2-Succinylbenzoate <=> 2-Succinylbenzoyl-CoA. ATP + 2-Succinylbenzoate + CoA <=> AMP + Diphosphate + 2-Succinylbenzoyl-CoA (R04030, EC 6.2.1.26). Catalysed by o-succinylbenzoate---CoA ligase: menE (EFS1_0326).
(6) 2-Succinylbenzoyl-CoA <=> 1,4-Dihydroxy-2-naphthoyl-CoA. 2-Succinylbenzoyl-CoA <=> 1,4-Dihydroxy-2-naphthoyl-CoA + H2O (R07263, EC 4.1.3.36). Catalysed by naphthoate synthase: menB (EFS1_0325).
(7) 1,4-Dihydroxy-2-naphthoyl-CoA <=> 1,4-Dihydroxy-2-naphthoate. 1,4-Dihydroxy-2-naphthoyl-CoA + H2O <=> 1,4-Dihydroxy-2-naphthoate + CoA (R07262, EC 3.1.2.28). Catalysed by 1,4-dihydroxy-2-naphthoyl-CoA hydrolase: EFS1_0324.
(8) 1,4-Dihydroxy-2-naphthoate + all-trans-Polyprenyl diphosphate <=> Demethylmenaquinol. all-trans-Polyprenyl diphosphate + 1,4-Dihydroxy-2-naphthoate <=> Demethylmenaquinol + Diphosphate + CO2 (R10757, EC 2.5.1.74). Catalysed by 1,4-dihydroxy-2-naphthoate polyprenyltransferase: EFS1_1720, ubiA (EFS1_2663).
(9) Demethylmenaquinol <=> Menaquinol. Reaction R09736. No gene is listed for this step.

[Lysine biosynthesis, DAP aminotransferase pathway, aspartate => lysine (module M00527, partly present)]
(1) L-Aspartate <=> 4-Phospho-L-aspartate. Reaction R00480 (EFS1_0253), as in step 1 of module M00018.
(2) 4-Phospho-L-aspartate <=> L-Aspartate 4-semialdehyde. Reaction R02291 (asd), as in step 2 of module M00018.
(3) L-Aspartate 4-semialdehyde <=> (2S,4S)-4-Hydroxy-2,3,4,5-tetrahydrodipicolinate. L-Aspartate 4-semialdehyde + Pyruvate <=> (2S,4S)-4-Hydroxy-2,3,4,5-tetrahydrodipicolinate + H2O (R10147, EC 4.3.3.7). Catalysed by 4-hydroxy-tetrahydrodipicolinate synthase: dapA (EFS1_1009).
(4) (2S,4S)-4-Hydroxy-2,3,4,5-tetrahydrodipicolinate <=> 2,3,4,5-Tetrahydrodipicolinate. 2,3,4,5-Tetrahydrodipicolinate + NAD+ + H2O <=> (2S,4S)-4-Hydroxy-2,3,4,5-tetrahydrodipicolinate + NADH + H+ (R04198, EC 1.17.1.8). Catalysed by 4-hydroxy-tetrahydrodipicolinate reductase: dapB (EFS1_1313). Alternatively: 2,3,4,5-Tetrahydrodipicolinate + NADP+ + H2O <=> (2S,4S)-4-Hydroxy-2,3,4,5-tetrahydrodipicolinate + NADPH + H+ (R04199, EC 1.17.1.8). Catalysed by 4-hydroxy-tetrahydrodipicolinate reductase: dapB.
(5) 2,3,4,5-Tetrahydrodipicolinate <=> LL-2,6-Diaminoheptanedioate. Reaction R07613. No gene is listed for this step.
(6) LL-2,6-Diaminoheptanedioate <=> meso-2,6-Diaminoheptanedioate (R02735, EC 5.1.1.7). Catalysed by diaminopimelate epimerase: dapF (EFS1_0344).
(7) meso-2,6-Diaminoheptanedioate <=> L-Lysine. meso-2,6-Diaminoheptanedioate <=> L-Lysine + CO2 (R00451, EC 4.1.1.20). Catalysed by diaminopimelate decarboxylase: EFS1_1258.

[Shikimate pathway, phosphoenolpyruvate + erythrose-4P => chorismate (module M00022, partly present)]
(1) Phosphoenolpyruvate + D-Erythrose 4-phosphate <=> 2-Dehydro-3-deoxy-D-arabino-heptonate 7-phosphate. Phosphoenolpyruvate + D-Erythrose 4-phosphate + H2O <=> 2-Dehydro-3-deoxy-D-arabino-heptonate 7-phosphate + Orthophosphate (R01826, EC 2.5.1.54). Catalysed by 3-deoxy-7-phosphoheptulonate synthase: aroF (EFS1_1318).
(2) 2-Dehydro-3-deoxy-D-arabino-heptonate 7-phosphate <=> 3-Dehydroquinate. 2-Dehydro-3-deoxy-D-arabino-heptonate 7-phosphate <=> 3-Dehydroquinate + Orthophosphate (R03083, EC 4.2.3.4). Catalysed by 3-dehydroquinate synthase: aroB (EFS1_1319).
(3) 3-Dehydroquinate <=> 3-Dehydroshikimate. 3-Dehydroquinate <=> 3-Dehydroshikimate + H2O (R03084, EC 4.2.1.10). Catalysed by 3-dehydroquinate dehydratase I: aroD (EFS1_1485).
(4) 3-Dehydroshikimate <=> Shikimate. Reaction R02413. No gene is listed for this step.
(5) Shikimate <=> Shikimate 3-phosphate. ATP + Shikimate <=> ADP + Shikimate 3-phosphate (R02412, EC 2.7.1.71). Catalysed by shikimate kinase: aroK (EFS1_1323).
(6) Shikimate 3-phosphate <=> 5-O-(1-Carboxyvinyl)-3-phosphoshikimate. Phosphoenolpyruvate + Shikimate 3-phosphate <=> Orthophosphate + 5-O-(1-Carboxyvinyl)-3-phosphoshikimate (R03460, EC 2.5.1.19). Catalysed by 3-phosphoshikimate 1-carboxyvinyltransferase: aroA (EFS1_1322).
(7) 5-O-(1-Carboxyvinyl)-3-phosphoshikimate <=> Chorismate. 5-O-(1-Carboxyvinyl)-3-phosphoshikimate <=> Chorismate + Orthophosphate (R01714, EC 4.2.3.5). Catalysed by chorismate synthase: aroC (EFS1_1320).

[C5 isoprenoid biosynthesis, mevalonate pathway (module M00095, partly present)]
(1) Acetyl-CoA <=> Acetoacetyl-CoA. Reaction R00238. No gene is listed for this step.
(2) Acetoacetyl-CoA + Acetyl-CoA <=> (S)-3-Hydroxy-3-methylglutaryl-CoA. (S)-3-Hydroxy-3-methylglutaryl-CoA + CoA <=> Acetyl-CoA + H2O + Acetoacetyl-CoA (R01978, EC 2.3.3.10). Catalysed by hydroxymethylglutaryl-CoA synthase: EFS1_1183.
(3) (S)-3-Hydroxy-3-methylglutaryl-CoA <=> (R)-Mevalonate. Reaction R02082. No gene is listed for this step.
(4) (R)-Mevalonate <=> (R)-5-Phosphomevalonate. ATP + (R)-Mevalonate <=> ADP + (R)-5-Phosphomevalonate (R02245, EC 2.7.1.36). Catalysed by mevalonate kinase: mvk (EFS1_0729).
(5) (R)-5-Phosphomevalonate <=> (R)-5-Diphosphomevalonate. ATP + (R)-5-Phosphomevalonate <=> ADP + (R)-5-Diphosphomevalonate (R03245, EC 2.7.4.2). Catalysed by phosphomevalonate kinase: EFS1_0727.
(6) (R)-5-Diphosphomevalonate <=> Isopentenyl diphosphate. ATP + (R)-5-Diphosphomevalonate <=> ADP + Orthophosphate + Isopentenyl diphosphate + CO2 (R01121, EC 4.1.1.33). Catalysed by diphosphomevalonate decarboxylase: mvaD (EFS1_0728).
(7) Isopentenyl diphosphate <=> Dimethylallyl diphosphate (R01123, EC 5.3.3.2). Catalysed by isopentenyl-diphosphate Delta-isomerase: fni (EFS1_0726).

[C5 isoprenoid biosynthesis, non-mevalonate pathway (module M00096, partly present)]
(1) D-Glyceraldehyde 3-phosphate + Pyruvate <=> 1-Deoxy-D-xylulose 5-phosphate. Reaction R05636. No gene is listed for this step.
(2) 1-Deoxy-D-xylulose 5-phosphate <=> 2-C-Methyl-D-erythritol 4-phosphate. Reaction R05688. No gene is listed for this step.
(3) 2-C-Methyl-D-erythritol 4-phosphate <=> 4-(Cytidine 5'-diphospho)-2-C-methyl-D-erythritol. 2-C-Methyl-D-erythritol 4-phosphate + CTP <=> 4-(Cytidine 5'-diphospho)-2-C-methyl-D-erythritol + Diphosphate (R05633, EC 2.7.7.60). Catalysed by 2-C-methyl-D-erythritol 4-phosphate cytidylyltransferase: ispD (EFS1_1772).
(4) 4-(Cytidine 5'-diphospho)-2-C-methyl-D-erythritol <=> 2-Phospho-4-(cytidine 5'-diphospho)-2-C-methyl-D-erythritol. 4-(Cytidine 5'-diphospho)-2-C-methyl-D-erythritol + ATP <=> 2-Phospho-4-(cytidine 5'-diphospho)-2-C-methyl-D-erythritol + ADP (R05634, EC 2.7.1.148). Catalysed by 4-diphosphocytidyl-2-C-methyl-D-erythritol kinase: ispE (EFS1_0052).
(5) 2-Phospho-4-(cytidine 5'-diphospho)-2-C-methyl-D-erythritol <=> 2-C-Methyl-D-erythritol 2,4-cyclodiphosphate. 2-Phospho-4-(cytidine 5'-diphospho)-2-C-methyl-D-erythritol <=> 2-C-Methyl-D-erythritol 2,4-cyclodiphosphate + CMP (R05637, EC 4.6.1.12). Catalysed by 2-C-methyl-D-erythritol 2,4-cyclodiphosphate synthase: ispF (EFS1_0043).
(6) 2-C-Methyl-D-erythritol 2,4-cyclodiphosphate <=> 1-Hydroxy-2-methyl-2-butenyl 4-diphosphate. Reaction R08689 or R10859. No gene is listed for this step.
(7) 1-Hydroxy-2-methyl-2-butenyl 4-diphosphate <=> Isopentenyl diphosphate. Reaction R05884. No gene is listed for this step.
(8) Isopentenyl diphosphate <=> Dimethylallyl diphosphate. Reaction R01123 (fni), as in step 7 of module M00095.

[Ornithine-ammonia cycle (module M00978, partly present)]
(1) Ammonia <=> L-Glutamine. ATP + L-Glutamate + Ammonia <=> ADP + Orthophosphate + L-Glutamine (R00253, EC 6.3.1.2). Catalysed by glutamine synthetase: glnA (EFS1_1760).
(2) L-Glutamine <=> Carbamoyl phosphate. 2 ATP + L-Glutamine + HCO3- + H2O <=> 2 ADP + Orthophosphate + L-Glutamate + Carbamoyl phosphate (R00575, EC 6.3.5.5). Catalysed by carbamoyl-phosphate synthase large subunit: carB (EFS1_1471); carbamoyl-phosphate synthase small subunit: carA (EFS1_1472).
(3) Carbamoyl phosphate <=> L-Citrulline. Carbamoyl phosphate + L-Ornithine <=> Orthophosphate + L-Citrulline (R01398, EC 2.1.3.3). Catalysed by ornithine carbamoyltransferase: EFS1_0100.
(4) L-Citrulline <=> N-(L-Arginino)succinate. Reaction R01954. No gene is listed for this step.
(5) N-(L-Arginino)succinate <=> L-Arginine. Reaction R01086. No gene is listed for this step.
(6) L-Arginine <=> CO2 + Ammonia. Reaction R13308. No gene is listed for this step.

[Further reactions]
(S)-3-Hydroxy-3-methylglutaryl-CoA <=> (R)-Mevalonate. (R)-Mevalonate + CoA + 2 NAD+ <=> (S)-3-Hydroxy-3-methylglutaryl-CoA + 2 NADH + 2 H+ (R02081, EC 1.1.1.88). Catalysed by hydroxymethylglutaryl-CoA reductase: EFS1_1184.
Pyruvate <=> (S)-2-Acetolactate. (S)-2-Acetolactate + CO2 <=> 2 Pyruvate (R00226, EC 2.2.1.6). Catalysed by acetolactate synthase I/II/III large subunit: alsS (EFS1_1037).
3-Methyl-2-oxobutanoic acid <=> L-Valine. L-Valine + 2-Oxoglutarate <=> 3-Methyl-2-oxobutanoic acid + L-Glutamate (R01214, EC 2.6.1.42). Catalysed by branched-chain amino acid aminotransferase: ilvE (EFS1_1603).
2-Oxobutanoate <=> (S)-2-Aceto-2-hydroxybutanoate. Pyruvate + 2-Oxobutanoate <=> (S)-2-Aceto-2-hydroxybutanoate + CO2 (R08648, EC 2.2.1.6). Catalysed by acetolactate synthase I/II/III large subunit: alsS.
(S)-3-Methyl-2-oxopentanoic acid <=> L-Isoleucine. L-Isoleucine + 2-Oxoglutarate <=> (S)-3-Methyl-2-oxopentanoic acid + L-Glutamate (R02199, EC 2.6.1.42). Catalysed by branched-chain amino acid aminotransferase: ilvE.
Coproporphyrinogen III <=> Protoporphyrinogen IX. Coproporphyrinogen III + 2 S-Adenosyl-L-methionine <=> Protoporphyrinogen IX + 2 CO2 + 2 L-Methionine + 2 5'-Deoxyadenosine (R06895, EC 1.3.98.3). Catalysed by oxygen-independent coproporphyrinogen III oxidase: hemN (EFS1_1123).
2-Phosphoglycolate <=> Glycolate. 2-Phosphoglycolate + H2O <=> Glycolate + Orthophosphate (R01334, EC 3.1.3.18). Catalysed by phosphoglycolate phosphatase: EFS1_2006, EFS1_2323.
Hydrogen peroxide <=> Oxygen. 2 Hydrogen peroxide <=> Oxygen + 2 H2O (R00009, EC 1.11.1.6). Catalysed by catalase: EFS1_1352.
Glycine <=> L-Serine. 5,10-Methylenetetrahydrofolate + Glycine + H2O <=> Tetrahydrofolate + L-Serine (R00945, EC 2.1.2.1). Catalysed by glycine hydroxymethyltransferase: glyA (EFS1_2030).
Glycine <=> Ammonia. Glycine + Tetrahydrofolate + NAD+ <=> 5,10-Methylenetetrahydrofolate + Ammonia + CO2 + NADH + H+ (R01221, EC 1.4.1.27). Catalysed by dihydrolipoyl dehydrogenase: pdhD (EFS1_1175), bkdD (EFS1_1417); glycine cleavage system H protein: EFS1_2015.
5-Amino-6-(5'-phospho-D-ribitylamino)uracil <=> 5-Amino-6-(1-D-ribitylamino)uracil. 5-Amino-6-(5'-phospho-D-ribitylamino)uracil + H2O <=> 5-Amino-6-(1-D-ribitylamino)uracil + Orthophosphate (R07280, EC 3.1.3.104). Catalysed by 5-amino-6-(5-phospho-D-ribitylamino)uracil phosphatase: EFS1_0867.
Riboflavin <=> FMN. ATP + Riboflavin <=> ADP + FMN (R00549, EC 2.7.1.26). Catalysed by riboflavin kinase / FMN adenylyltransferase: ribC (EFS1_1113).
FMN <=> FAD. ATP + FMN <=> Diphosphate + FAD (R00161, EC 2.7.7.2). Catalysed by riboflavin kinase / FMN adenylyltransferase: ribC.
D-Fructose 6-phosphate <=> D-Mannose 6-phosphate. D-Mannose 6-phosphate <=> D-Fructose 6-phosphate (R00772, EC 5.3.1.8). Catalysed by mannose-6-phosphate isomerase: manA (EFS1_2066).
D-Mannose 6-phosphate <=> D-Mannose 1-phosphate (R01818, EC 5.4.2.8). Catalysed by phosphomannomutase: EFS1_0524.
Anthraniloyl-CoA <=> 2-Methylquinolin-4-ol. Anthraniloyl-CoA + 2 Malonyl-CoA <=> 2-Methylquinolin-4-ol + 3 CO2 + 3 CoA (R12049, EC 2.3.1.-). Catalysed by acyl carrier protein: acpP (EFS1_2293), acpA (EFS1_2535).
L-Methionine <=> S-Adenosyl-L-methionine. Orthophosphate + Diphosphate + S-Adenosyl-L-methionine <=> ATP + L-Methionine + H2O (R00177, EC 2.5.1.6). Catalysed by S-adenosylmethionine synthetase: metK (EFS1_0625).
2-Dehydropantoate <=> (R)-Pantoate. (R)-Pantoate + NADP+ <=> 2-Dehydropantoate + NADPH + H+ (R02472, EC 1.1.1.169). Catalysed by 2-dehydropantoate 2-reductase: EFS1_0401, apbA (EFS1_1411), EFS1_1970.
Prephenate <=> Phenylpyruvate. Prephenate <=> Phenylpyruvate + H2O + CO2 (R01373, EC 4.2.1.51). Catalysed by prephenate dehydratase: pheA (EFS1_1324).
L-Arogenate <=> L-Phenylalanine. L-Arogenate <=> L-Phenylalanine + H2O + CO2 (R00691, EC 4.2.1.51). Catalysed by prephenate dehydratase: pheA.
L-Glutamate + L-Cysteine => gamma-L-Glutamyl-L-cysteine. ATP + L-Glutamate + L-Cysteine <=> ADP + Orthophosphate + gamma-L-Glutamyl-L-cysteine (R00894, EC 6.3.2.2). Catalysed by glutamate---cysteine ligase: gshF (EFS1_2520).
trans,trans-Farnesyl diphosphate <=> di-trans,poly-cis-Undecaprenyl diphosphate. trans,trans-Farnesyl diphosphate + 8 Isopentenyl diphosphate <=> di-trans,poly-cis-Undecaprenyl diphosphate + 8 Diphosphate (R06447, EC 2.5.1.31). Catalysed by undecaprenyl diphosphate synthase: uppS (EFS1_2010).
Acyl-carrier protein + Malonyl-CoA <=> Malonyl-[acyl-carrier protein]. Malonyl-CoA + Acyl-carrier protein <=> CoA + Malonyl-[acyl-carrier protein] (R01626, EC 2.3.1.39). Catalysed by [acyl-carrier-protein] S-malonyltransferase: fabD (EFS1_2291).
Acetyl-CoA <=> Malonyl-CoA. ATP + Acetyl-CoA + HCO3- <=> ADP + Orthophosphate + Malonyl-CoA (R00742, EC 6.4.1.2). Catalysed by acetyl-CoA carboxylase, biotin carboxylase subunit: accC (EFS1_2286); acetyl-CoA carboxylase carboxyl transferase subunit alpha: accA (EFS1_2284); acetyl-CoA carboxylase carboxyl transferase subunit beta: accD (EFS1_2285); acetyl-CoA carboxylase biotin carboxyl carrier protein: accB (EFS1_2288).
Acetaldehyde <=> Acetate. Acetaldehyde + NAD+ + H2O <=> Acetate + NADH + H+ (R00710, EC 1.2.1.3). Catalysed by aldehyde dehydrogenase (NAD+): EFS1_0194.
cis-beta-D-Glucosyl-2-hydroxycinnamate <=> cis-2-Hydroxycinnamate. cis-beta-D-Glucosyl-2-hydroxycinnamate + H2O <=> cis-2-Hydroxycinnamate + D-Glucose (R04998, EC 3.2.1.21). Catalysed by beta-glucosidase: EFS1_1061.
Malonyl-CoA <=> Dodecanoyl-[acyl-carrier protein]. Malonyl-CoA + Acetyl-CoA <=> Dodecanoyl-[acyl-carrier protein] (R11671). Catalysed by 3-oxoacyl-[acyl-carrier protein] reductase: EFS1_1423, fabG-1 (EFS1_1583), fabG-2 (EFS1_2290); enoyl-[acyl-carrier protein] reductase I: fabI (EFS1_0222); [acyl-carrier-protein] S-malonyltransferase: fabD.
Phosphoenolpyruvate + Glycerone <=> Pyruvate + Glycerone phosphate (R01012, EC 2.7.1.121). Catalysed by phosphoenolpyruvate---glycerone phosphotransferase subunit DhaK: dhaK (EFS1_1180).
Pyruvate <=> Phosphoenolpyruvate. ATP + Pyruvate <=> ADP + Phosphoenolpyruvate (R00200, EC 2.7.1.40). Catalysed by pyruvate kinase: pykA (EFS1_0874).
Pyruvate <=> Acetyl-CoA. Pyruvate + CoA + NAD+ <=> Acetyl-CoA + CO2 + NADH + H+ (R00209, EC 1.2.1.104). Catalysed by pyruvate dehydrogenase E1 component subunit alpha: pdhA (EFS1_1172); pyruvate dehydrogenase E1 component subunit beta: pdhB (EFS1_1173); dihydrolipoyl dehydrogenase: pdhD, bkdD; pyruvate dehydrogenase E2 component (dihydrolipoyllysine-residue acetyltransferase): pdhC (EFS1_1174).
Pyruvate <=> Acetyl-CoA. 2 Reduced ferredoxin + Acetyl-CoA + CO2 + 2 H+ <=> 2 Oxidized ferredoxin + Pyruvate + CoA (R01196, EC 1.2.7.1). Catalysed by pyruvate-ferredoxin/flavodoxin oxidoreductase: EFS1_1758, EFS1_2037.
Dimethylallyl diphosphate <=> tRNA containing 6-isopentenyladenosine. Dimethylallyl diphosphate + tRNA adenine <=> Diphosphate + tRNA containing 6-isopentenyladenosine (R01122, EC 2.5.1.75). Catalysed by tRNA dimethylallyltransferase: miaA (EFS1_1763).
(S)-2-Acetolactate <=> (R)-Acetoin. (S)-2-Acetolactate <=> (R)-Acetoin + CO2 (R02948, EC 4.1.1.5). Catalysed by acetolactate decarboxylase: budA (EFS1_1038).
L-Valine <=> 3-Methyl-2-oxobutanoic acid. L-Valine + Pyruvate <=> 3-Methyl-2-oxobutanoic acid + L-Alanine (R01215, EC 2.6.1.66). Catalysed by alanine-synthesizing transaminase: aspC (EFS1_1132).
2-Oxoglutarate <=> Succinyl-CoA. 2-Oxoglutarate + CoA + NAD+ <=> Succinyl-CoA + CO2 + NADH + H+ (R08549, EC 1.2.1.105). Catalysed by dihydrolipoyl dehydrogenase: pdhD, bkdD.
L-Glutamate <=> 2-Oxoglutarate. 2 L-Glutamate + NADP+ <=> L-Glutamine + 2-Oxoglutarate + NADPH + H+ (R00114, EC 1.4.1.13). Catalysed by glutamate synthase (NADPH) small chain: EFS1_2038.
L-Glutamate <=> L-Glutamyl 5-phosphate. ATP + L-Glutamate <=> ADP + L-Glutamyl 5-phosphate (R00239, EC 2.7.2.11). Catalysed by glutamate 5-kinase: proB (EFS1_0039).
